One subsystem of Lactobacillus composti DSM 18527 = JCM 14202 (Tjmoutinho/Lactobacillus), a genome-scale metabolic model of Agrilactobacillus composti DSM 18527 = JCM 14202: 3 reactions and 7 genes.
The model file names no subsystems; reactions are grouped by the subsystem or pathway that their identifiers have in BiGG, VMH, KEGG or MetaCyc, so a group may be only a fragment of its pathway.

1. 4-hydroxy-5-phenyltetrahydro-1,3-oxazin-2-one:NAD+ oxidoreductase, EC 1.1.1.1
   NAD + 4-Hydroxy-5-phenyltetrahydro-1,3-oxazin-2-one ⇌ NADH + H+ + 5-Phenyl-1,3-oxazinane-2,4-dione  (cytosol)
   Genes: 1423734_._3_._peg_._1586 or 1423734_._3_._peg_._1602 or 1423734_._3_._peg_._2721 or 1423734_._3_._peg_._3113 or 1423734_._3_._peg_._332 or 1423734_._3_._peg_._448 or 1423734_._3_._peg_._984

2. alcophosphamide:NAD+ oxidoreductase, EC 1.1.1.1
   NADH + H+ + Aldophosphamide ⇌ NAD + Alcophosphamide  (cytosol)
   Genes: 1423734_._3_._peg_._1586 or 1423734_._3_._peg_._1602 or 1423734_._3_._peg_._2721 or 1423734_._3_._peg_._3113 or 1423734_._3_._peg_._332 or 1423734_._3_._peg_._448 or 1423734_._3_._peg_._984

3. 2-phenyl-1,3-propanediol monocarbamate:NAD+ oxidoreductase, EC 1.1.1.1
   NAD + 2-Phenyl-1,3-propanediol monocarbamate ⇌ NADH + H+ + 3-Carbamoyl-2-phenylpropionaldehyde  (cytosol)
   Genes: 1423734_._3_._peg_._1586 or 1423734_._3_._peg_._1602 or 1423734_._3_._peg_._2721 or 1423734_._3_._peg_._3113 or 1423734_._3_._peg_._332 or 1423734_._3_._peg_._448 or 1423734_._3_._peg_._984

Genes: 1423734_._3_._peg_._1586, 1423734_._3_._peg_._1602, 1423734_._3_._peg_._2721, 1423734_._3_._peg_._3113, 1423734_._3_._peg_._332, 1423734_._3_._peg_._448, 1423734_._3_._peg_._984

Subsystem: Drug metabolism - cytochrome P450